Vitamin B6 metabolism in Bradyrhizobium japonicum USDA 6
Subsystem of AGORA2 Bradyrhizobium japonicum USDA 6, a genome-scale metabolic model of Bradyrhizobium japonicum USDA 6, version 2.01. It holds 16 reactions and 34 genes.

- 2-(Acetamidomethylene)succinate + 2 Water + proton => Acetate + Carbon dioxide + Ammonium + Succinic semialdehyde in the cytosol. 2-(Acetamidomethylene)succinate amidohydrolase (deaminating,decarboxylating), encoded by g.23376.CDS.4699.
- D-Erythrose 4-phosphate + Water + Nicotinamide adenine dinucleotide <=> 4-Phospho-D-erythronate + 2 proton + Nicotinamide adenine dinucleotide - reduced in the cytosol. Erythrose 4-phosphate dehydrogenase (EC 1.2.1.72), encoded by 1037409.3.8264.peg.
- 4-Phospho-D-erythronate + Nicotinamide adenine dinucleotide <=> proton + Nicotinamide adenine dinucleotide - reduced + 2-Oxo-3-hydroxy-4-phosphobutanoate in the cytosol. Erythronate 4-phosphate (4per) dehydrogenase (EC 1.1.1.290), encoded by 1037409.3.1279_4.peg or 1037409.3.1929_4.peg or 1037409.3.2253_4.peg or 1037409.3.2367_4.peg or 1037409.3.2612_4.peg or 1037409.3.2737_4.peg or 1037409.3.2759_4.peg or 1037409.3.2914_4.peg or 1037409.3.4404_4.peg or 1037409.3.5166_4.peg or 1037409.3.6626_4.peg or 1037409.3.6900_4.peg or 1037409.3.7928_4.peg or 1037409.3.80_4.peg.
- L-glutamate + 2-Oxo-3-hydroxy-4-phosphobutanoate <=> 2-Oxoglutarate + O-Phospho-4-hydroxy-L-threonine in the cytosol. O-Phospho-4-hydroxy-L-threonine:2-oxoglutarate aminotransferase (EC 2.6.1.52), encoded by 1037409.3.1928.peg.
- Water + O-Phospho-4-hydroxy-L-threonine => 4-Hydroxy-L-threonine + hydrogenphosphate in the cytosol. 4-Hydroxy-L-threonine synthase (EC 4.2.3.1), encoded by g.23376.CDS.2548 or g.23376.CDS.8525 or g.23376.CDS.5100.
- 1-deoxy-D-xylulose 5-phosphate + Nicotinamide adenine dinucleotide + O-Phospho-4-hydroxy-L-threonine => Carbon dioxide + 2 Water + proton + Nicotinamide adenine dinucleotide - reduced + Pyridoxine 5-phosphate + hydrogenphosphate in the cytosol. Pyridoxine 5-phosphate synthase (EC 2.6.99.2), encoded by 1037409.3.peg.4681.
- O2 + Pyridoxine 5-phosphate => Hydrogen peroxide + Pyridoxal 5-phosphate in the cytosol. Pyridoxine 5-Phosphate Oxidase (EC 1.4.3.5), encoded by 1037409.3.7229.peg.
- Water + Pyridoxal 5-phosphate => hydrogenphosphate + Pyridoxal in the cytosol. Pyridoxal 5-Phosphate Phosphatase (EC 3.1.3.74), encoded by 1037409.3.1235_15.peg.
- ATP + Pyridoxal => ADP + proton + Pyridoxal 5-phosphate in the cytosol. Pyridoxal Kinase (EC 2.7.1.35), encoded by 1037409.3.5586_11.peg.
- Nicotinamide adenine dinucleotide + Pyridoxine 5-phosphate => proton + Nicotinamide adenine dinucleotide - reduced + Pyridoxal 5-phosphate in the cytosol. pyridoxine 5-phosphate oxidase (anaerboic (EC 1.4.3.5), encoded by 1037409.3.peg.7229.
- Nicotinamide adenine dinucleotide + O-Phospho-4-hydroxy-L-threonine <=> 2-Amino-3-oxo-4-phosphonooxybutyrate + proton + Nicotinamide adenine dinucleotide - reduced in the cytosol. NAD-dependent threonine 4-phosphate dehydrogenase (EC 1.1.1.262), encoded by 1037409.3.2630_6.peg or 1037409.3.5741_6.peg or 1037409.3.5997_6.peg.
- 2-Amino-3-oxo-4-phosphonooxybutyrate + proton => 3-Amino-2-oxopropyl phosphate + Carbon dioxide in the cytosol. 4-hydroxythreonine-4-phosphate dehydrogenase (EC 1.1.1.262), encoded by g.23376.CDS.6649 or g.23376.CDS.5309 or g.23376.CDS.2529.
- 3-Amino-2-oxopropyl phosphate + 1-deoxy-D-xylulose 5-phosphate => 2 Water + proton + Pyridoxine 5-phosphate + hydrogenphosphate in the cytosol. pyridoxine 5-phosphate synthase (EC 2.6.99.2), encoded by 1037409.3.4681.peg.
- ATP + Pyridoxamine => ADP + proton + Pyridoxamine 5-phosphate in the cytosol. Pyridoxamine Kinase (EC 2.7.1.35), encoded by g.23376.CDS.5165 or g.23376.CDS.1086.
- Water + O2 + Pyridoxamine 5-phosphate => Hydrogen peroxide + Ammonium + Pyridoxal 5-phosphate in the cytosol. Pyridoxamine 5-Phosphate Oxidase (EC 1.4.3.5), encoded by 1037409.3.peg.7229.
- ATP + Pyridoxine => ADP + proton + Pyridoxine 5-phosphate in the cytosol. Pyridoxine Kinase (EC 2.7.1.35), encoded by g.23376.CDS.5165 or g.23376.CDS.1086.

Genes: g.23376.CDS.4699, g.23376.CDS.2548, g.23376.CDS.8525, g.23376.CDS.5100, g.23376.CDS.6649, g.23376.CDS.5309, g.23376.CDS.2529, 1037409.3.8264.peg, 1037409.3.1928.peg, 1037409.3.7229.peg, 1037409.3.peg.7229, 1037409.3.peg.4681, 1037409.3.4681.peg, 1037409.3.1279_4.peg, 1037409.3.1929_4.peg, 1037409.3.2253_4.peg, 1037409.3.2367_4.peg, 1037409.3.2612_4.peg, 1037409.3.2737_4.peg, 1037409.3.2759_4.peg, 1037409.3.2914_4.peg, 1037409.3.4404_4.peg, 1037409.3.5166_4.peg, 1037409.3.6626_4.peg, 1037409.3.6900_4.peg, 1037409.3.7928_4.peg, 1037409.3.80_4.peg, 1037409.3.2630_6.peg, 1037409.3.5741_6.peg, 1037409.3.5997_6.peg, g.23376.CDS.5165, g.23376.CDS.1086, 1037409.3.5586_11.peg, 1037409.3.1235_15.peg